2016_02_25_model (marichards/methanococcus): Coenzyme B Biosynthesis
Organism: an organism or community that the file does not name
17 reactions and 4 genes.

reaction | equation | compartment | EC | gene rule | PMID
rxn10434[c0]: alpha-ketoglutarate:CoA ligase | Acetyl-CoA + 2-Oxoglutarate <=> H+ + CoA + trans-homoaconitate | cytosol | 4.1.3.- | mmp0153 | -
rxn10608[c0]: trans-homoaconitate hydrolase | H2O + trans-homoaconitate <=> S-homocitrate | cytosol | - | - | -
rxn10599[c0]: (S)-homocitrate dehydratase | S-homocitrate <=> H2O + cis-Homoaconitate | cytosol | - | - | -
rxn10472[c0]: cis-homoaconitate hydrolase | H2O + cis-Homoaconitate <=> threo-isohomocitrate | cytosol | - | mmp1480 and mmp0381 | -
rxn10612[c0]: threo-isohomocitrate dehydrogenase | NAD + threo-isohomocitrate <=> CO2 + NADH + 2-oxohexanedioic acid | cytosol | - | mmp0880 | -
rxn10433[c0]: alpha-ketoadipate:CoA ligase | Acetyl-CoA + H2O + 2-oxohexanedioic acid <=> H+ + CoA + (R)-(homo)2citrate | cytosol | - | mmp0153 | -
rxn10595[c0]: (R)-(homo)2citrate dehydratase | (R)-(homo)2citrate <=> H2O + cis-(homo)2aconitate | cytosol | 4.2.1.114 | mmp1480 and mmp0381 | -
rxn10468[c0]: cis-(homo)2aconitate hydrolase | H2O + cis-(homo)2aconitate <=> (-)threo-iso(homo)2citrate | cytosol | 4.2.1.114 | mmp1480 and mmp0381 | -
rxn10610[c0]: threo-iso(homo)2citrate dehydrogenase | NAD + (-)threo-iso(homo)2citrate <=> CO2 + NADH + 2-oxoheptanedioic acid | cytosol | - | mmp0880 | -
rxn10435[c0]: alpha-ketopimelate:CoA ligase | Acetyl-CoA + H2O + 2-oxoheptanedioic acid <=> H+ + CoA + (R)-(homo)3citrate | cytosol | - | mmp0153 | -
rxn10596[c0]: (R)-(homo)3citrate dehydratase | (R)-(homo)3citrate <=> H2O + cis-(homo)3aconitate | cytosol | 4.2.1.114 | mmp1480 and mmp0381 | -
rxn10469[c0]: cis-(homo)3aconitate hydrolase | H2O + cis-(homo)3aconitate <=> (-)threo-iso(homo)3citrate | cytosol | 4.2.1.114 | mmp1480 and mmp0381 | -
rxn10611[c0]: threo-iso(homo)3citrate dehydrogenase | NAD + (-)threo-iso(homo)3citrate <=> CO2 + NADH + 2-Oxosuberate | cytosol | - | mmp0880 | -
rxn11855[c0]: rxn11855 | H+ + 2-Oxosuberate <=> CO2 + 7-oxoheptanoic acid | cytosol | - | - | -
rxn10424[c0]: 7-mercaptoheptanoate synthase | H+ + NADH + L-Cysteine + 7-oxoheptanoic acid <=> NAD + L-Serine + 7-mercaptoheptanoic acid | cytosol | - | - | -
rxn10425[c0]: 7-mercaptoheptanoylthreonine synthase | L-Threonine + ATP + 7-mercaptoheptanoic acid <=> H+ + Phosphate + ADP + 7-mercaptoheptanoylthreonine | cytosol | - | - | -
rxn10475[c0]: Coenzyme B synthase | ATP + 7-mercaptoheptanoylthreonine <=> ADP + HTP | cytosol | 2.7.1.- | - | -

Genes: mmp0153, mmp1480, mmp0381, mmp0880